Methionine Metabolism in Saccharomyces cerevisiae S288C
Subsystem of CBS7960 (cdanielmachado/yeast_36_strains), a genome-scale metabolic model of Saccharomyces cerevisiae S288C. It holds 16 reactions and 15 genes.
The model file names no subsystems; reactions are grouped by the subsystem or pathway that their identifiers have in BiGG, VMH, KEGG or MetaCyc, so a group may be only a fragment of its pathway.

reaction | equation | compartment | EC | gene rule | PMID
CYSTLp: Cystathione b lyase  peroxisomal | L-Cystathionine + H2O => L-Homocysteine + Ammonium + Pyruvate | peroxisome/glyoxysome | 4.4.1.8 | STR3 | -
HSERTA: Homoserine O trans acetylase | Acetyl-CoA + L-Homoserine <=> O Acetyl L homoserine + CoA | cytosol | 2.3.1.31 | MET2 | -
AHSERL: O acetylhomoserine  thiol  lyase | O Acetyl L homoserine + Methanethiol => Acetate + H+ + L-Methionine | cytosol | 2.5.1.49 | MET17 | -
METAT: Methionine adenosyltransferase | ATP + H2O + L-Methionine => S-Adenosyl-L-methionine + Phosphate + Diphosphate | cytosol | 2.5.1.6 | SAM2 or SAM1 | -
DIPS: Diphthine synthase | S-Adenosyl-L-methionine + 2 3 Carboxy 3 aminopropyl L histidine => S-Adenosyl-L-homocysteine + 2 3 Carboxy 3 methylammonio propyl L histidine + H+ | cytosol | 2.1.1.98 | DPH5 | -
AHCi: Adenosylhomocysteinase | S-Adenosyl-L-homocysteine + H2O => Adenosine + L-Homocysteine | cytosol | 3.3.1.1 | SAH1 | -
CYSTS: Cystathionine beta synthase | L-Homocysteine + L-Serine => L-Cystathionine + H2O | cytosol | 4.2.1.22 | CYS4 | -
CYSTGL: Cystathionine g lyase | L-Cystathionine + H2O => 2-Oxobutanoate + L-Cysteine + Ammonium | cytosol | 4.4.1.1 | CYS3 | -
SHSL4r: O succinylhomoserine lyase  elimination   reversible | H2O + O-Succinyl-L-homoserine <=> 2-Oxobutanoate + H+ + Ammonium + Succinate | cytosol | 2.5.1.48, 4.2.99.9, 4.3.1 | YML082W | -
METB1: Metb1 (rev) | O Acetyl L homoserine + L-Cysteine => Acetate + L-Cystathionine + H+ | cytosol | 2.5.1.48 | STR2 | -
CYSTL: Cystathionine b-lyase | L-Cystathionine + H2O => L-Homocysteine + Ammonium + Pyruvate | cytosol | 4.4.1.8 | IRC7 | -
HCYSMT: Homocysteine S-methyltransferase | S-Adenosyl-L-methionine + L-Homocysteine => S-Adenosyl-L-homocysteine + H+ + L-Methionine | cytosol | 2.1.1, 2.1.1.10 | SAM4 or MHT1 | -
METS: Methionine synthase | 5-Methyltetrahydrofolate + L-Homocysteine => H+ + L-Methionine + 5,6,7,8-Tetrahydrofolate | cytosol | 2.1.1.13 | MET6 | -
MHPGLUT: 5 methyltetrahydropteroyltriglutamate homocysteine S methyltransferase | L-Homocysteine + 5 Methyltetrahydropteroyltri L glutamate => Tetrahydropteroyltri L glutamate + L-Methionine | cytosol | 2.1.1.14 | MET6 | -
SHSL1: O-succinylhomoserine lyase (L-cysteine) | L-Cysteine + O-Succinyl-L-homoserine => L-Cystathionine + H+ + Succinate | cytosol | 2.5.1.48 | - | -
AHSERL2: O acetylhomoserine  thiol  lyase | O Acetyl L homoserine + Hydrogen sulfide => Acetate + H+ + L-Homocysteine | cytosol | 2.5.1.49 | MET17 | -